One subsystem of GintestinalisAssemblageEP15 (maureencarey/paradigm), a genome-scale metabolic model of an organism or community that the file does not name: 7 reactions and 2 genes.
The model file names no subsystems; reactions are grouped by the subsystem or pathway that their identifiers have in BiGG, VMH, KEGG or MetaCyc, so a group may be only a fragment of its pathway.

1. Pullulane hydrolysis by alpha-1,6 pullulanase and ?
   399 H2O + Pullulan (n=1200 repeat units, alpha-1,4 and alph-1,6 bounds) → 400 Maltotriose  (extracellular)
   Genes: GLP15_3190-t26_1-p1

2. Starch hydrolysis by alpha-1,4-amylase and alpha-1,6 pullulanase
   499 H2O + Starch n=1200 repeat units (300 repeat units amylose, 900 repeat units amylopectin, corresponds to potatoe starch) → 100 D-Glucose + 100 Maltose + 300 Maltotriose  (extracellular)
   Genes: GLP15_3190-t26_1-p1

3. Starch synthase (300 glc units) (chloroplast)
   300 ADPglucose [cytoplasm] + H2O [cytoplasm] → 300 ADP [cytoplasm] + 300 H+ [cytoplasm] + Starch n=300 repeat units (80 repeat units amylose, 220 repeat units amylopectin, corresponds to maize starch) [chloroplast]
   Genes: GLP15_3190-t26_1-p1

4. Degradation of starch300 by phosphorylase, amylase, dextrinase, maltase (chloroplast), 1:5 glc-B:g1p (dark-dep rxn)
   49 H2O [cytoplasm] + 250 Phosphate [cytoplasm] + Starch n=300 repeat units (80 repeat units amylose, 220 repeat units amylopectin, corresponds to maize starch) [chloroplast] → 250 D-Glucose 1-phosphate [cytoplasm] + 50 D-Glucose [cytoplasm]
   Genes: GLP15_2458-t26_1-p1

5. Degradation of starch300 by phosphorylase, amylase, dextrinase, maltase (chloroplast), 1:5 glc-A:g1p (dark-dep rxn)
   49 H2O [cytoplasm] + 250 Phosphate [cytoplasm] + Starch n=300 repeat units (80 repeat units amylose, 220 repeat units amylopectin, corresponds to maize starch) [chloroplast] → 50 Alpha-D-glucose [cytoplasm] + 250 D-Glucose 1-phosphate [cytoplasm]
   Genes: GLP15_2458-t26_1-p1

6. Degradation of starch300 by phosphorylase, amylase, dextrinase, maltase (chloroplast), 1:3 glc-A:g1p (light-dep rxn)
   74 H2O [cytoplasm] + 225 Phosphate [cytoplasm] + Starch n=300 repeat units (80 repeat units amylose, 220 repeat units amylopectin, corresponds to maize starch) [chloroplast] → 75 Alpha-D-glucose [cytoplasm] + 225 D-Glucose 1-phosphate [cytoplasm]
   Genes: GLP15_2458-t26_1-p1

7. Degradation of starch300 by phosphorylase, amylase, dextrinase, maltase (chloroplast), 1:3 glc-B:g1p (light-dep rxn)
   74 H2O [cytoplasm] + 225 Phosphate [cytoplasm] + Starch n=300 repeat units (80 repeat units amylose, 220 repeat units amylopectin, corresponds to maize starch) [chloroplast] → 225 D-Glucose 1-phosphate [cytoplasm] + 75 D-Glucose [cytoplasm]
   Genes: GLP15_2458-t26_1-p1

Subsystem: Starch metabolism